One subsystem of Parageobacillus_toebii_MAG_02_testmultiplegenomes (TheMEMOLab/SalmonMicrobialGenomeAtlas_SMGA), a genome-scale metabolic model of Parageobacillus toebii: 16 reactions and 12 genes.

- ATP + 2-deoxy-D-ribose → 2-deoxy-D-ribose 5-phosphate(2-) + ADP + H+ in the cytosol. Deoxyribokinase (EC 2.7.1.15), encoded by Parageobacillus_toebii_MAG_02__testmultiplegenomes.RAST.CDS.709.
- 2-deoxy-D-ribose 5-phosphate(2-) ⇌ Acetaldehyde + Glyceraldehyde 3-phosphate in the cytosol. 2-Deoxy-D-ribose-5-phosphate acetaldehyde-lyase, encoded by Parageobacillus_toebii_MAG_02__testmultiplegenomes.RAST.CDS.600.
- Glyceraldehyde 3-phosphate + Sedoheptulose 7-phosphate ⇌ D-Erythrose 4-phosphate + D-Fructose 6-phosphate in the cytosol. Transaldolase (EC 2.2.1.2), encoded by Parageobacillus_toebii_MAG_02__testmultiplegenomes.RAST.CDS.3409.
- Sedoheptulose 1,7-bisphosphate ⇌ Dihydroxyacetone phosphate + D-Erythrose 4-phosphate in the cytosol. Sedoheptulose 1,7-bisphosphate D-glyceraldehyde-3-phosphate-lyase (EC 4.1.2, 4.1.2.13), encoded by Parageobacillus_toebii_MAG_02__testmultiplegenomes.RAST.CDS.3410.
- D-Erythrose 4-phosphate + D-xylulose 5-phosphate(2-) ⇌ D-Fructose 6-phosphate + Glyceraldehyde 3-phosphate in the cytosol. Transketolase (EC 2.2.1.1), no gene assigned.
- 2-Deoxy-D-ribose 1-phosphate ⇌ 2-deoxy-D-ribose 5-phosphate(2-) in the cytosol. 2-Deoxy-D-Ribose 1-Phosphate 1, 5-Phosphomutase Ec:5.4.2.7, encoded by Parageobacillus_toebii_MAG_02__testmultiplegenomes.RAST.CDS.3155.
- D-Glucose 6-phosphate + NADP+ ⇌ 6-phospho-D-glucono-1,5-lactone + H+ + NADPH in the cytosol. Glucose 6-Phosphate Dehydrogenase (EC 1.1.1.363, 1.1.1.49), encoded by Parageobacillus_toebii_MAG_02__testmultiplegenomes.RAST.CDS.3234.
- ATP + D-gluconate → 6-Phospho-D-gluconate + ADP + H+ in the cytosol. gluconokinase (EC 2.7.1.12), encoded by Parageobacillus_toebii_MAG_02__testmultiplegenomes.RAST.CDS.1847.
- 6-Phospho-D-gluconate + NADP+ → CO2 + NADPH + D-ribulose 5-phosphate(2-) in the cytosol. Phosphogluconate Dehydrogenase (EC 1.1.1.351, 1.1.1.44), encoded by Parageobacillus_toebii_MAG_02__testmultiplegenomes.RAST.CDS.3232 or Parageobacillus_toebii_MAG_02__testmultiplegenomes.RAST.CDS.3232.
- D-ribulose 5-phosphate(2-) ⇌ D-xylulose 5-phosphate(2-) in the cytosol. Ribulose 5-Phosphate 3-Epimerase (EC 5.1.3.1), encoded by Parageobacillus_toebii_MAG_02__testmultiplegenomes.RAST.CDS.1224.
- alpha-D-Ribose 5-phosphate ⇌ D-ribulose 5-phosphate(2-) in the cytosol. Ribose-5-Phosphate Isomerase (EC 5.3.1.6), encoded by Parageobacillus_toebii_MAG_02__testmultiplegenomes.RAST.CDS.3211.
- 6-Phospho-D-gluconate + NAD+ → CO2 + NADH + D-ribulose 5-phosphate(2-) in the cytosol. phosphogluconate dehydrogenase, NAD-dependent, encoded by Parageobacillus_toebii_MAG_02__testmultiplegenomes.RAST.CDS.3232.
- ATP + Sedoheptulose 7-phosphate → ADP + H+ + Sedoheptulose 1,7-bisphosphate in the cytosol. ATPSedoheptulose 7-phosphate 1-phosphotransferase (EC 2.7.1, 2.7.1.11), encoded by Parageobacillus_toebii_MAG_02__testmultiplegenomes.RAST.CDS.3449.
- alpha-D-Ribose 1-phosphate ⇌ alpha-D-Ribose 5-phosphate in the cytosol. Phosphopentomutase (EC 5.4.2, 5.4.2.2, 5.4.2.7), encoded by Parageobacillus_toebii_MAG_02__testmultiplegenomes.RAST.CDS.3155.
- ATP + alpha-D-Ribose 5-phosphate ⇌ AMP + H+ + 5-Phospho-alpha-D-ribose 1-diphosphate in the cytosol. Phosphoribosylpyrophosphate Synthetase (EC 2.7.6.1), encoded by Parageobacillus_toebii_MAG_02__testmultiplegenomes.RAST.CDS.792.
- ATP + D-ribose → ADP + H+ + alpha-D-Ribose 5-phosphate in the cytosol. Ribokinase (EC 2.7.1.15), encoded by Parageobacillus_toebii_MAG_02__testmultiplegenomes.RAST.CDS.709.

Subsystem: Pentose phosphate pathway